SRR9220414.asm1 (Gibbons-Lab/2021_microbiome_course_data): Nucleotide Salvage Pathway
Organism: an organism or community that the file does not name
83 reactions and 44 genes.
The model file names no subsystems; reactions are grouped by the subsystem or pathway that their identifiers have in BiGG, VMH, KEGG or MetaCyc, so a group may be only a fragment of its pathway.

reaction | equation | compartment | EC | gene rule | PMID
ADD: Adenine deaminase | Adenine + H2O + H+ → Hypoxanthine + Ammonium | cytosol | 3.5.4.2 | k141_41_63 | -
HXPRT: Hypoxanthine phosphoribosyltransferase (Hypoxanthine) | Hypoxanthine + 5-Phospho-alpha-D-ribose 1-diphosphate → IMP + Diphosphate | cytosol | 2.4.2.8 | k141_16_2 | -
PUNP5: Purine-nucleoside phosphorylase (Inosine) | Inosine + Phosphate ⇌ Hypoxanthine + Alpha-D-Ribose 1-phosphate | cytosol | 2.4.2.1, 2.4.2.15 | - | -
PUNP6: Purine-nucleoside phosphorylase (Deoxyinosine) | Deoxyinosine + Phosphate ⇌ 2-Deoxy-D-ribose 1-phosphate + Hypoxanthine | cytosol | 2.4.2.1, 2.4.2.4 | - | -
TMDPP: Thymidine phosphorylase | Phosphate + Thymidine ⇌ 2-Deoxy-D-ribose 1-phosphate + Thymine | cytosol | 2.4.2.2, 2.4.2.4 | - | -
PYNP2r: Pyrimidine-nucleoside phosphorylase (uracil) | Phosphate + Uridine ⇌ Alpha-D-Ribose 1-phosphate + Uracil | cytosol | 2.4.2.2, 2.4.2.3 | - | -
DURADx: Dihydrouracil dehydrogenase (NAD) | 5,6-dihydrouracil + NAD+ ⇌ H+ + NADH + Uracil | cytosol | 1.3.1.1 | k141_63_14 | -
UPPRT: Uracil phosphoribosyltransferase | 5-Phospho-alpha-D-ribose 1-diphosphate + Uracil → Diphosphate + UMP | cytosol | 2.4.2.9 | k141_52_15 | -
UMPK: UMP kinase | ATP + UMP ⇌ ADP + UDP | cytosol | 2.7.4.14, 2.7.4.22, 2.7.4.4 | k141_12_22 or k141_6_7 or (k141_12_22 and k141_6_7) | -
ADK1: Adenylate kinase | AMP + ATP ⇌ 2 ADP | cytosol | 2.7.4.3 | k141_43_61 | -
ADK3: Adentylate kinase (GTP) | AMP + GTP ⇌ ADP + GDP | cytosol | 2.7.4.10, 2.7.4.4 | k141_43_61 | -
ADNCYC: Adenylate cyclase | ATP → CAMP + Diphosphate | cytosol | 4.6.1.1 | k141_53_65 | -
PDE1: 3',5'-cyclic-nucleotide phosphodiesterase | CAMP + H2O → AMP + H+ | cytosol | 3.1.4.17, 3.1.4.53 | - | -
ADNK1: Adenosine kinase | Adenosine + ATP → ADP + AMP + H+ | cytosol | 2.7.1.20, 2.7.1.74 | k141_43_61 | -
ADPRDP: ADPribose diphosphatase | ADPribose + H2O → AMP + 2 H+ + Alpha-D-Ribose 5-phosphate | cytosol | 3.6.1.13 | k141_34_12 or k141_39_26 | -
ADPT: Adenine phosphoribosyltransferase | Adenine + 5-Phospho-alpha-D-ribose 1-diphosphate → AMP + Diphosphate | cytosol | 2.4.2.7, 2.4.2.8 | k141_12_30 or k141_16_2 | -
AP4AS: Ap4A synthetase | 2 ATP + H+ → P1,P4-Bis(5'-adenosyl) tetraphosphate + Diphosphate | cytosol | 2.7.7 | k141_16_31 | -
AP4AH: Ap4A hydrolase | P1,P4-Bis(5'-adenosyl) tetraphosphate + H2O → 2 ADP + 2 H+ | cytosol | 3.6.1.41 | - | -
ATPHs: ATP amine hydrolysis (spontaneous) | ATP + H2O + H+ → ITP + Ammonium | cytosol | 3.5.4.17, 3.5.4.18 | none (spontaneous) | -
ADK4: Adentylate kinase (ITP) | AMP + ITP ⇌ ADP + IDP | cytosol | - | k141_43_61 | -
NTPP9: Nucleoside triphosphate pyrophosphorylase (itp) | H2O + ITP → H+ + IMP + Diphosphate | cytosol | 3.6.1.-, 3.6.1.8, 3.6.1.9 | k141_1_144 or k141_53_120 | -
CSND: Cytosine deaminase | Cytosine + H2O + H+ → Ammonium + Uracil | cytosol | 3.5.4.1 | k141_13_6 or k141_28_47 | -
CYTK1: Cytidylate kinase (CMP) | ATP + CMP ⇌ ADP + CDP | cytosol | 2.7.4.14, 2.7.4.25 | k141_12_22 | -
NDPK3: Nucleoside-diphosphate kinase (ATP:CDP) | ATP + CDP ⇌ ADP + CTP | cytosol | 2.7.4.6 | k141_43_61 | -
NTP5: Nucleoside-triphosphatase (CTP) | CTP + H2O → CDP + H+ + Phosphate | cytosol | 3.6.1.15, 3.6.1.5 | k141_1_143 | -
PYK4: Pyruvate kinase(4) | CDP + H+ + Phosphoenolpyruvate → CTP + Pyruvate | cytosol | 2.7.1.40 | k141_34_11 | -
NTPP4: Nucleoside triphosphate pyrophosphorylase (ctp) | CTP + H2O → CMP + H+ + Diphosphate | cytosol | 3.6.1.65, 3.6.1.8, 3.6.1.9 | k141_41_68 | -
RNTR3: Ribonucleoside triphosphate reductase  CTP | CTP + Reduced thioredoxin → DCTP + H2O + Oxidized thioredoxin | cytosol | 1.17.4.2 | k141_23_10 or k141_56_57 or (k141_23_10 and k141_23_9) | -
DCTPD: DCTP deaminase | DCTP + H2O + H+ → DUTP + Ammonium | cytosol | 3.5.4.13 | k141_13_2 | -
DUTPDP: DUTP diphosphatase | DUTP + H2O → DUMP + H+ + Diphosphate | cytosol | 3.6.1.-, 3.6.1.23, 3.6.1.9 | k141_1_144 or k141_33_21 or k141_53_120 | -
TMDS: Thymidylate synthase | DUMP + 5,10-Methylenetetrahydrofolate → 7,8-Dihydrofolate + DTMP | cytosol | 2.1.1.45 | k141_16_19 | -
DTMPK: DTMP kinase | ATP + DTMP ⇌ ADP + DTDP | cytosol | 2.7.4.12, 2.7.4.13, 2.7.4.9 | k141_46_58 | -
NDPK4: Nucleoside-diphosphate kinase (ATP:dTDP) | ATP + DTDP ⇌ ADP + DTTP | cytosol | 2.7.4.6 | k141_43_61 | -
URIDK2r: Uridylate kinase (dUMP) | ATP + DUMP ⇌ ADP + DUDP | cytosol | 2.7.4.13, 2.7.4.4, 2.7.4.9 | k141_12_22 or k141_46_58 or k141_6_7 | -
NDPK6: Nucleoside-diphosphate kinase (ATP:dUDP) | ATP + DUDP ⇌ ADP + DUTP | cytosol | 2.7.4.6 | k141_43_61 | -
NDPK7: Nucleoside-diphosphate kinase (ATP:dCDP) | ATP + DCDP ⇌ ADP + DCTP | cytosol | 2.7.4.6 | k141_43_61 | -
NTPP3: Nucleoside triphosphate pyrophosphorylase (dctp) | DCTP + H2O → DCMP + H+ + Diphosphate | cytosol | 3.6.1.12, 3.6.1.65, 3.6.1.9 | k141_41_68 | -
CYTK2: Cytidylate kinase (dCMP) | ATP + DCMP ⇌ ADP + DCDP | cytosol | 2.7.4.13, 2.7.4.14, 2.7.4.25 | k141_12_22 | -
RNTR3c: Ribonucleoside-triphosphate reductase (CTP) (flavodoxin) | CTP + Flavodoxin (reduced) - obsolete → DCTP + Flavodoxin (oxidized) - obsolete + H2O | cytosol | - | k141_23_10 or (k141_23_10 and k141_23_9) | -
RNDR3: Ribonucleoside-diphosphate reductase (CDP) | CDP + Reduced thioredoxin → DCDP + H2O + Oxidized thioredoxin | cytosol | 1.17.4.1 | k141_56_57 or k141_66_5 or (k141_66_3 and k141_66_5) or (k141_66_3 and k141_66_5 and k141_66_6) | -
RNDR3b: Ribonucleoside-diphosphate reductase (CDP) (glutaredoxin) | CDP + Glutaredoxin (reduced) → DCDP + Glutaredoxin (oxidized) + H2O | cytosol | - | k141_66_3 and k141_66_5 | -
DADK: Deoxyadenylate kinase | ATP + DAMP ⇌ ADP + DADP | cytosol | 2.7.4.11, 2.7.4.13, 2.7.4.3 | k141_43_61 | -
NDPK8: Nucleoside-diphosphate kinase (ATP:dADP) | ATP + DADP ⇌ ADP + DATP | cytosol | 2.7.4.6 | k141_43_61 | -
DATPHs: DATP amine hydrolysis (spontaneous) | DATP + H2O + H+ → DITP(4-) + Ammonium | cytosol | - | none (spontaneous) | -
NTPP10: Nucleoside triphosphate pyrophosphorylase (ditp) | DITP(4-) + H2O → DIMP C10H12N4O7P + H+ + Diphosphate | cytosol | 3.6.1.-, 3.6.1.66 | k141_1_144 or k141_53_120 | -
NTD12: 5'-nucleotidase (dIMP) | DIMP C10H12N4O7P + H2O → Deoxyinosine + Phosphate | cytosol | - | - | -
DGUNC: Diguanylate cyclase | 2 GTP → Cyclic diguanosine monophosphate + 2 Diphosphate | cytosol | - | k141_1_110 or k141_1_111 or k141_28_68 or k141_28_74 | -
GTPH1: GTP diphosphohydrolase | GTP + 2 H2O → GMP + 2 H+ + 2 Phosphate | cytosol | 3.6.1.5 | k141_33_20 | -
GK1: Guanylate kinase (GMP:ATP) | ATP + GMP ⇌ ADP + GDP | cytosol | 2.7.4.8 | k141_47_38 | -
GTPHs: GTP amine hydrolysis (spontaneous) | GTP + H2O + H+ → Ammonium + XTP | cytosol | - | none (spontaneous) | -
NTPP11: Nucleoside triphosphate pyrophosphorylase (xtp) | H2O + XTP → H+ + Diphosphate + Xanthosine 5'-phosphate | cytosol | 3.6.1.-, 3.6.1.66 | k141_1_144 or k141_53_120 | -
GUAD: Guanine deaminase | Guanine + H2O + H+ → Ammonium + Xanthine | cytosol | 3.5.4.3 | k141_13_6 | -
XPPT: Xanthine phosphoribosyltransferase | 5-Phospho-alpha-D-ribose 1-diphosphate + Xanthine → Diphosphate + Xanthosine 5'-phosphate | cytosol | 2.4.2.22, 2.4.2.8 | k141_16_2 or k141_53_79 | -
GUAPRT: Guanine phosphoribosyltransferase | Guanine + 5-Phospho-alpha-D-ribose 1-diphosphate → GMP + Diphosphate | cytosol | 2.4.2.22, 2.4.2.7, 2.4.2.8 | k141_12_30 or k141_16_2 | -
INSH: Inosine hydrolase | H2O + Inosine → Hypoxanthine + D-Ribose | cytosol | 3.2.2.1, 3.2.2.2, 3.2.2.8 | k141_1_119 or k141_58_13 | -
LDGUNPD: Linear diguanylate phosphodiesterase | 5-Phosphoguanylyl(3->5)guanosine + H2O → 2 GMP + H+ | cytosol | - | - | -
NDPK1: Nucleoside-diphosphate kinase (ATP:GDP) | ATP + GDP ⇌ ADP + GTP | cytosol | 2.7.4.6 | k141_43_61 | -
NDPK2: Nucleoside-diphosphate kinase (ATP:UDP) | ATP + UDP ⇌ ADP + UTP | cytosol | 2.7.4.6 | k141_43_61 | -
NTPP8: Nucleoside triphosphate pyrophosphorylase (utp) | H2O + UTP → H+ + Diphosphate + UMP | cytosol | 3.6.1.8, 3.6.1.9 | k141_1_144 or k141_53_120 | -
RNTR4: Ribonucleoside triphosphate reductase  UTP | Reduced thioredoxin + UTP → DUTP + H2O + Oxidized thioredoxin | cytosol | 1.17.4.2 | k141_23_10 or k141_56_57 or (k141_23_10 and k141_23_9) | -
RNTR4c: Ribonucleoside-triphosphate reductase (UTP) (flavodoxin) | Flavodoxin (reduced) - obsolete + UTP → DUTP + Flavodoxin (oxidized) - obsolete + H2O | cytosol | - | k141_23_10 or (k141_23_10 and k141_23_9) | -
NNATr: Nicotinate-nucleotide adenylyltransferase | ATP + H+ + Nicotinate D-ribonucleotide ⇌ Deamino-NAD+ + Diphosphate | cytosol | 2.7.7.1, 2.7.7.18 | k141_68_34 | -
NTP3: Nucleoside-triphosphatase (GTP) | GTP + H2O → GDP + H+ + Phosphate | cytosol | 3.6.1.15, 3.6.1.5, 3.6.5.1, 3.6.5.2, 3.6.5.3, 3.6.5.4, 3.6.5.5, 3.6.5.6 | k141_16_66 or k141_41_16 or k141_68_103 or (k141_68_102 and k141_68_103) | -
NTPP2: Nucleoside triphosphate pyrophosphorylase (gtp) | GTP + H2O → GMP + H+ + Diphosphate | cytosol | 3.6.1.-, 3.6.1.8, 3.6.1.9 | k141_1_144 or k141_53_120 or k141_66_5 | -
NTPTP2: Nucleoside triphosphate tripolyhydrolase | GTP + H2O → Guanosine + Inorganic triphosphate | cytosol | - | k141_68_154 | -
PYK2: Pyruvate kinase(2) | H+ + Phosphoenolpyruvate + UDP → Pyruvate + UTP | cytosol | 2.7.1.40 | k141_34_11 | -
PYK3: Pyruvate kinase(3) | GDP + H+ + Phosphoenolpyruvate → GTP + Pyruvate | cytosol | 2.7.1.40 | k141_34_11 | -
RNDR1: Ribonucleoside-diphosphate reductase (ADP) | ADP + Reduced thioredoxin → DADP + H2O + Oxidized thioredoxin | cytosol | 1.17.4.1 | k141_56_57 or k141_66_5 or (k141_66_3 and k141_66_5) or (k141_66_3 and k141_66_5 and k141_66_6) | -
RNDR1b: Ribonucleoside-diphosphate reductase (ADP) (glutaredoxin) | ADP + Glutaredoxin (reduced) → DADP + Glutaredoxin (oxidized) + H2O | cytosol | - | k141_66_3 and k141_66_5 | -
RNDR2: Ribonucleoside-diphosphate reductase (GDP) | GDP + Reduced thioredoxin → DGDP + H2O + Oxidized thioredoxin | cytosol | 1.17.4.1 | k141_56_57 or k141_66_5 or (k141_66_3 and k141_66_5) or (k141_66_3 and k141_66_5 and k141_66_6) | -
DGK1: Deoxyguanylate kinase (dGMP:ATP) | ATP + DGMP ⇌ ADP + DGDP | cytosol | 2.7.4.12, 2.7.4.13, 2.7.4.8 | k141_47_38 | -
NDPK5: Nucleoside-diphosphate kinase (ATP:dGDP) | ATP + DGDP ⇌ ADP + DGTP | cytosol | 2.7.4.6 | k141_43_61 | -
NTPP1: Nucleoside triphosphate pyrophosphorylase (dgtp) | DGTP + H2O → DGMP + H+ + Diphosphate | cytosol | 3.6.1.-, 3.6.1.19, 3.6.1.9 | k141_1_144 or k141_53_120 | -
NTPTP1: Nucleoside triphosphate tripolyhydrolase | DGTP + H2O → Deoxyguanosine + Inorganic triphosphate | cytosol | 3.1.5.1 | k141_68_154 | -
RNDR2b: Ribonucleoside-diphosphate reductase (GDP) (glutaredoxin) | GDP + Glutaredoxin (reduced) → DGDP + Glutaredoxin (oxidized) + H2O | cytosol | - | k141_66_3 and k141_66_5 | -
RNDR4: Ribonucleoside-diphosphate reductase (UDP) | Reduced thioredoxin + UDP → DUDP + H2O + Oxidized thioredoxin | cytosol | 1.17.4.1 | k141_56_57 or k141_66_5 or (k141_66_3 and k141_66_5) or (k141_66_3 and k141_66_5 and k141_66_6) | -
RNDR4b: Ribonucleoside-diphosphate reductase (UDP) (glutaredoxin) | Glutaredoxin (reduced) + UDP → DUDP + Glutaredoxin (oxidized) + H2O | cytosol | - | k141_66_3 and k141_66_5 | -
RNTR1: Ribonucleoside triphosphate reductase  ATP | ATP + Reduced thioredoxin → DATP + H2O + Oxidized thioredoxin | cytosol | 1.17.4.2 | k141_23_10 or k141_56_57 or (k141_23_10 and k141_23_9) | -
RNTR1c: Ribonucleoside-triphosphate reductase (ATP) (flavodoxin) | ATP + Flavodoxin (reduced) - obsolete → DATP + Flavodoxin (oxidized) - obsolete + H2O | cytosol | - | k141_23_10 or (k141_23_10 and k141_23_9) | -
RNTR2: Ribonucleoside triphosphate reductase  GTP | GTP + Reduced thioredoxin → DGTP + H2O + Oxidized thioredoxin | cytosol | 1.17.4.2 | k141_23_10 or k141_56_57 or (k141_23_10 and k141_23_9) | -
RNTR2c: Ribonucleoside-triphosphate reductase (GTP) (flavodoxin) | Flavodoxin (reduced) - obsolete + GTP → DGTP + Flavodoxin (oxidized) - obsolete + H2O | cytosol | - | k141_23_10 or (k141_23_10 and k141_23_9) | -
TMDK1: Thymidine kinase (ATP:thymidine) | ATP + Thymidine → ADP + DTMP + H+ | cytosol | 2.7.1.145, 2.7.1.21 | k141_46_58 | -
XTSNH: Xanthosine hydrolase | H2O + Xanthosine → D-Ribose + Xanthine | cytosol | 3.2.2.1 | k141_58_13 | -